# Biosynthesis of cofactors - Anopheles gambiae (malaria mosquito)
KEGG pathway aga01240
Organism: Anopheles gambiae (malaria mosquito) (Eukaryotes > Animals > Insects > Diptera)
Projected from a reference pathway through KEGG orthologs, so not all of it need apply to this organism.
Class: Pathway map

Heme biosynthesis, animals and fungi, glycine => heme (module M00868, complete in this genome)
1) Glycine => 5-Aminolevulinate. Succinyl-CoA + Glycine <=> 5-Aminolevulinate + CoA + CO2 (R00830, EC 2.3.1.37). Catalysed by 5-aminolevulinate synthase: Alas (1273856).
2) 5-Aminolevulinate => Porphobilinogen. 2 5-Aminolevulinate <=> Porphobilinogen + 2 H2O (R00036, EC 4.2.1.24). Catalysed by porphobilinogen synthase: 1271017.
3) Porphobilinogen => Hydroxymethylbilane. 4 Porphobilinogen + H2O <=> Hydroxymethylbilane + 4 Ammonia (R00084, EC 2.5.1.61). Catalysed by hydroxymethylbilane synthase: l(3)02640 (3291232).
4) Hydroxymethylbilane => Uroporphyrinogen III. Hydroxymethylbilane <=> Uroporphyrinogen III + H2O (R03165, EC 4.2.1.75). Catalysed by uroporphyrinogen-III synthase: 1277887.
5) Uroporphyrinogen III => Coproporphyrinogen III. Uroporphyrinogen III <=> Coproporphyrinogen III + 4 CO2 (R03197, EC 4.1.1.37). Catalysed by uroporphyrinogen decarboxylase: Urod (1280765).
6) Coproporphyrinogen III => Protoporphyrinogen IX. Coproporphyrinogen III + Oxygen <=> Protoporphyrinogen IX + 2 CO2 + 2 H2O (R03220, EC 1.3.3.3). Catalysed by coproporphyrinogen III oxidase: Coprox (1278476).
7) Protoporphyrinogen IX => Protoporphyrin. Protoporphyrinogen IX + 3 Oxygen <=> Protoporphyrin + 3 Hydrogen peroxide (R03222, EC 1.3.3.4). Catalysed by protoporphyrinogen/coproporphyrinogen III oxidase: Ppox (1274381).
8) Protoporphyrin => Heme. Protoporphyrin + Fe2+ <=> Heme + 2 H+ (R00310, EC 4.98.1.1). Catalysed by protoporphyrin/coproporphyrin ferrochelatase: FeCH (1271452).

Ubiquinone biosynthesis, eukaryotes, 4-hydroxybenzoate + polyprenyl-PP => ubiquinone (module M00128, complete in this genome)
1) 4-Hydroxybenzoate + all-trans-Polyprenyl diphosphate => 4-Hydroxy-3-polyprenylbenzoate. all-trans-Polyprenyl diphosphate + 4-Hydroxybenzoate <=> 4-Hydroxy-3-polyprenylbenzoate + Diphosphate (R05000, EC 2.5.1.39). Catalysed by 4-hydroxybenzoate polyprenyltransferase: Coq2 (1274658).
2) 4-Hydroxy-3-polyprenylbenzoate => 3,4-Dihydroxy-5-polyprenylbenzoate. 4-Hydroxy-3-polyprenylbenzoate + 2 Reduced [2Fe-2S] ferredoxin + Oxygen + 2 H+ <=> 3,4-Dihydroxy-5-polyprenylbenzoate + 2 Oxidized [2Fe-2S] ferredoxin + H2O (R08770, EC 1.14.15.45). Catalysed by 4-hydroxy-3-polyprenylbenzoate 5-hydroxylase / 2-methoxy-6-polyprenylphenol 4-hydroxylase: Coq6 (1272163).
3) 3,4-Dihydroxy-5-polyprenylbenzoate => 3-Methoxy-4-hydroxy-5-polyprenylbenzoate. 3,4-Dihydroxy-5-polyprenylbenzoate + S-Adenosyl-L-methionine <=> 3-Methoxy-4-hydroxy-5-polyprenylbenzoate + S-Adenosyl-L-homocysteine (R08771, EC 2.1.1.114). Catalysed by polyprenyldihydroxybenzoate methyltransferase / 3-demethylubiquinol 3-O-methyltransferase: 1275264, Coq3 (1275266).
4) 3-Methoxy-4-hydroxy-5-polyprenylbenzoate => 2-Polyprenyl-6-methoxyphenol. 3-Methoxy-4-hydroxy-5-polyprenylbenzoate <=> 2-Polyprenyl-6-methoxyphenol + CO2 (R08772, EC 4.1.1.130). Catalysed by 4-hydroxy-3-methoxy-5-polyprenylbenzoate decarboxylase: Coq4 (1274906).
5) 2-Polyprenyl-6-methoxyphenol => 2-Methoxy-6-all-trans-polyprenyl-1,4-benzoquinol. 2-Polyprenyl-6-methoxyphenol + 2 Reduced [2Fe-2S] ferredoxin + Oxygen + 2 H+ <=> 2-Methoxy-6-all-trans-polyprenyl-1,4-benzoquinol + 2 Oxidized [2Fe-2S] ferredoxin + H2O (R13426, EC 1.14.15.46). Catalysed by 4-hydroxy-3-polyprenylbenzoate 5-hydroxylase / 2-methoxy-6-polyprenylphenol 4-hydroxylase: Coq6.
6) 2-Methoxy-6-all-trans-polyprenyl-1,4-benzoquinol => 5-Methoxy-2-methyl-3-(all-trans-polyprenyl)benzene-1,4-diol. S-Adenosyl-L-methionine + 2-Methoxy-6-all-trans-polyprenyl-1,4-benzoquinol <=> S-Adenosyl-L-homocysteine + 5-Methoxy-2-methyl-3-(all-trans-polyprenyl)benzene-1,4-diol (R09737, EC 2.1.1.201). Catalysed by 2-methoxy-6-polyprenyl-1,4-benzoquinol methylase: Coq5 (1269202).
7) 5-Methoxy-2-methyl-3-(all-trans-polyprenyl)benzene-1,4-diol => 2-Polyprenyl-3-methyl-6-methoxy-1,4-benzoquinone. Reaction R13456. No gene is listed for this step.
8) 2-Polyprenyl-3-methyl-6-methoxy-1,4-benzoquinone => 2-Polyprenyl-3-methyl-5-hydroxy-6-methoxy-1,4-benzoquinone. Reaction R13408. No gene is listed for this step.
9) 2-Polyprenyl-3-methyl-5-hydroxy-6-methoxy-1,4-benzoquinone => Ubiquinone. 2-Polyprenyl-3-methyl-5-hydroxy-6-methoxy-1,4-benzoquinone + S-Adenosyl-L-methionine <=> Ubiquinone + S-Adenosyl-L-homocysteine (R08781, EC 2.1.1.64). Catalysed by polyprenyldihydroxybenzoate methyltransferase / 3-demethylubiquinol 3-O-methyltransferase: 1275264, Coq3.

Adenine ribonucleotide biosynthesis, IMP => ADP,ATP (module M00049, complete in this genome)
1) IMP => N6-(1,2-Dicarboxyethyl)-AMP. GTP + IMP + L-Aspartate <=> GDP + Orthophosphate + N6-(1,2-Dicarboxyethyl)-AMP (R01135, EC 6.3.4.4). Catalysed by adenylosuccinate synthase: Adss (1272781).
2) N6-(1,2-Dicarboxyethyl)-AMP => AMP. N6-(1,2-Dicarboxyethyl)-AMP <=> Fumarate + AMP (R01083, EC 4.3.2.2). Catalysed by adenylosuccinate lyase: Adsl (1273584).
3) AMP => ADP. ATP + AMP <=> 2 ADP (R00127, EC 2.7.4.3). Catalysed by adenylate kinase: Ak2 (1269521), Ak1 (1271227); adenylate kinase: Ak6 (1271986). Alternatively: Nucleoside triphosphate + AMP <=> NDP + ADP (R00333, EC 2.7.4.10). Catalysed by nucleoside-triphosphate--adenylate kinase: Ak3 (1279044).
4) ADP => ATP. ATP + NDP <=> ADP + Nucleoside triphosphate (R00331, EC 2.7.4.6). Catalysed by nucleoside-diphosphate kinase: awd (1269986), nmdyn-D7 (1273901), nmdyn-D6 (4576191).

Pyrimidine ribonucleotide biosynthesis, UMP => UDP/UTP,CDP/CTP (module M00052, complete in this genome)
1) UMP <=> UDP. ATP + UMP <=> ADP + UDP (R00158, EC 2.7.4.14). Catalysed by UMP-CMP kinase: Dak1 (1278788).
2) UDP <=> UTP. ATP + UDP <=> ADP + UTP (R00156, EC 2.7.4.6). Catalysed by nucleoside-diphosphate kinase: awd, nmdyn-D7, nmdyn-D6.
3) UTP => CTP. ATP + UTP + Ammonia <=> ADP + Orthophosphate + CTP (R00571, EC 6.3.4.2). Catalysed by CTP synthase: Ctps (1279000). Alternatively: ATP + UTP + L-Glutamine + H2O <=> ADP + Orthophosphate + CTP + L-Glutamate (R00573, EC 6.3.4.2). Catalysed by CTP synthase: Ctps.
4) CTP <=> CDP. ATP + CDP <=> ADP + CTP (R00570, EC 2.7.4.6). Catalysed by nucleoside-diphosphate kinase: awd, nmdyn-D7, nmdyn-D6.

C1-unit interconversion, eukaryotes (module M00141, complete in this genome)
1) Tetrahydrofolate => 5,10-Methylenetetrahydrofolate. 5,10-Methylenetetrahydrofolate + Glycine + H2O <=> Tetrahydrofolate + L-Serine (R00945, EC 2.1.2.1). Catalysed by glycine hydroxymethyltransferase: Shmt (1278659).
2) 5,10-Methylenetetrahydrofolate <=> 5,10-Methenyltetrahydrofolate. 5,10-Methylenetetrahydrofolate + NADP+ <=> 5,10-Methenyltetrahydrofolate + NADPH (R01220, EC 1.5.1.5). Catalysed by methylenetetrahydrofolate dehydrogenase (NADP+) / methenyltetrahydrofolate cyclohydrolase / formyltetrahydrofolate synthetase: pug (1273131). Alternatively: 5,10-Methylenetetrahydrofolate + NAD+ <=> 5,10-Methenyltetrahydrofolate + NADH (R01218, EC 1.5.1.15). Catalysed by methylenetetrahydrofolate dehydrogenase(NAD+) / 5,10-methenyltetrahydrofolate cyclohydrolase: Nmdmc (1275382).
3) 5,10-Methenyltetrahydrofolate <=> 10-Formyltetrahydrofolate. 5,10-Methenyltetrahydrofolate + H2O <=> 10-Formyltetrahydrofolate + H+ (R01655, EC 3.5.4.9). Catalysed by methylenetetrahydrofolate dehydrogenase (NADP+) / methenyltetrahydrofolate cyclohydrolase / formyltetrahydrofolate synthetase: pug; methylenetetrahydrofolate dehydrogenase(NAD+) / 5,10-methenyltetrahydrofolate cyclohydrolase: Nmdmc.
4) 10-Formyltetrahydrofolate => Tetrahydrofolate. Tetrahydrofolate + Formate + ATP <=> ADP + Orthophosphate + 10-Formyltetrahydrofolate (R00943, EC 6.3.4.3). Catalysed by methylenetetrahydrofolate dehydrogenase (NADP+) / methenyltetrahydrofolate cyclohydrolase / formyltetrahydrofolate synthetase: pug.

Coenzyme A biosynthesis, pantothenate => CoA (module M00120, complete in this genome)
1) Pantothenate => D-4'-Phosphopantothenate. ATP + Pantothenate <=> ADP + D-4'-Phosphopantothenate (R03018, EC 2.7.1.33). Catalysed by type II pantothenate kinase: 1279504.
2) D-4'-Phosphopantothenate => (R)-4'-Phosphopantothenoyl-L-cysteine. ATP + D-4'-Phosphopantothenate + L-Cysteine <=> AMP + Diphosphate + (R)-4'-Phosphopantothenoyl-L-cysteine (R04230, EC 6.3.2.51). Catalysed by phosphopantothenate---cysteine ligase (ATP): Ppcs (1274457).
3) (R)-4'-Phosphopantothenoyl-L-cysteine => Pantetheine 4'-phosphate. (R)-4'-Phosphopantothenoyl-L-cysteine <=> Pantetheine 4'-phosphate + CO2 (R03269, EC 4.1.1.36). Catalysed by phosphopantothenoylcysteine decarboxylase: Ppcdc (133390937).
4) Pantetheine 4'-phosphate => Dephospho-CoA. ATP + Pantetheine 4'-phosphate <=> Diphosphate + Dephospho-CoA (R03035, EC 2.7.7.3). Catalysed by phosphopantetheine adenylyltransferase / dephospho-CoA kinase: Ppat-Dpck (1276153).
5) Dephospho-CoA => CoA. ATP + Dephospho-CoA <=> ADP + CoA (R00130, EC 2.7.1.24). Catalysed by phosphopantetheine adenylyltransferase / dephospho-CoA kinase: Ppat-Dpck.

Molybdenum cofactor biosynthesis, GTP => molybdenum cofactor (module M00880, complete in this genome)
1) GTP => (8S)-3',8-Cyclo-7,8-dihydroguanosine 5'-triphosphate. GTP + S-Adenosyl-L-methionine + Reduced acceptor <=> (8S)-3',8-Cyclo-7,8-dihydroguanosine 5'-triphosphate + 5'-Deoxyadenosine + L-Methionine + Acceptor (R09394, EC 4.1.99.22). Catalysed by GTP 3',8-cyclase / cyclic pyranopterin monophosphate synthase: Mocs1 (1276744).
2) (8S)-3',8-Cyclo-7,8-dihydroguanosine 5'-triphosphate => Precursor Z. (8S)-3',8-Cyclo-7,8-dihydroguanosine 5'-triphosphate + H2O <=> Precursor Z + Diphosphate (R11372, EC 4.6.1.17). Catalysed by GTP 3',8-cyclase / cyclic pyranopterin monophosphate synthase: Mocs1.
3) Precursor Z => Molybdopterin. Precursor Z + 2 Thiocarboxy-[sulfur-carrier protein] <=> Molybdopterin + 2 Sulfur-carrier protein (R09395, EC 2.8.1.12). Catalysed by molybdopterin synthase catalytic subunit: Mocs2B (11175460).
4) Molybdopterin => Adenylated molybdopterin. ATP + Molybdopterin <=> Diphosphate + Adenylated molybdopterin (R09726, EC 2.7.7.75). Catalysed by gephyrin: cin (1273162).
5) Adenylated molybdopterin => Molybdoenzyme molybdenum cofactor. Adenylated molybdopterin + Molybdate <=> Molybdoenzyme molybdenum cofactor + AMP + H2O (R09735, EC 2.10.1.1). Catalysed by gephyrin: cin.

Lipoic acid biosynthesis, animals and bacteria, octanoyl-ACP => dihydrolipoyl-H => dihydrolipoyl-E2 (module M00883, complete in this genome)
1) Octanoyl-[acp] => [Glycine cleavage system H]-N6-octanoyl-L-lysine. Octanoyl-[acp] + Glycine cleavage system H <=> [Glycine cleavage system H]-N6-octanoyl-L-lysine + Acyl-carrier protein (R12428, EC 2.3.1.181). Catalysed by lipoyl(octanoyl) transferase 2: Lipt2 (1271710).
2) [Glycine cleavage system H]-N6-octanoyl-L-lysine => Dihydrolipoylprotein. [Glycine cleavage system H]-N6-octanoyl-L-lysine + [Fe-S] cluster scaffold protein carrying a [4Fe-4S]2+ cluster + 2 S-Adenosyl-L-methionine + 2 Reduced [2Fe-2S] ferredoxin + 8 H+ <=> Dihydrolipoylprotein + [Fe-S] cluster scaffold protein + 2 Hydrogen sulfide + 4 Fe2+ + 2 L-Methionine + 2 5'-Deoxyadenosine + 2 Oxidized [2Fe-2S] ferredoxin (R12424, EC 2.8.1.8). Catalysed by lipoyl synthase: Las (1275302).
3) Dihydrolipoylprotein => Enzyme N6-(dihydrolipoyl)lysine. Dihydrolipoylprotein + Lipoyl-carrier protein E2 <=> Glycine cleavage system H + Enzyme N6-(dihydrolipoyl)lysine (R12432, EC 2.3.1.204). Catalysed by lipoyltransferase 1: Lipt1 (1280502).

Glutathione biosynthesis, glutamate => glutathione (module M00118, complete in this genome)
1) L-Glutamate => gamma-L-Glutamyl-L-cysteine. ATP + L-Glutamate + L-Cysteine <=> ADP + Orthophosphate + gamma-L-Glutamyl-L-cysteine (R00894, EC 6.3.2.2). Catalysed by glutamate---cysteine ligase catalytic subunit: Gclc (1281664); glutamate---cysteine ligase regulatory subunit: Gclm (1280630).
2) gamma-L-Glutamyl-L-cysteine => Glutathione. ATP + gamma-L-Glutamyl-L-cysteine + Glycine <=> ADP + Orthophosphate + Glutathione (R00497, EC 6.3.2.3). Catalysed by glutathione synthase: 1271707.

Ascorbate biosynthesis, animals, glucose-1P => ascorbate (module M00129, partly present)
1) D-Glucose 1-phosphate => UDP-glucose. UTP + D-Glucose 1-phosphate <=> Diphosphate + UDP-glucose (R00289, EC 2.7.7.9). Catalysed by UTP--glucose-1-phosphate uridylyltransferase: UGP (1281916).
2) UDP-glucose => UDP-glucuronate. UDP-glucose + H2O + 2 NAD+ <=> UDP-glucuronate + 2 NADH + 2 H+ (R00286, EC 1.1.1.22). Catalysed by UDPglucose 6-dehydrogenase: sgl (1277130).
3) UDP-glucuronate => beta-D-Glucuronoside. UDP-glucuronate + ROH <=> UDP + beta-D-Glucuronoside (R01383, EC 2.4.1.17). Catalysed by glucuronosyltransferase: 1269640, 1269809, 1270287, 1271193, 1273185, 1273643, 1276422, 1276423, 1277959, 1278034, 1280096, 133393326, 133394002, 5667252.
4) beta-D-Glucuronoside => D-Glucuronate. H2O + beta-D-Glucuronoside <=> D-Glucuronate + Alcohol (R01478, EC 3.2.1.31). Catalysed by beta-glucuronidase: 1280794.
5) D-Glucuronate => L-Gulonate. L-Gulonate + NADP+ <=> D-Glucuronate + NADPH + H+ (R01481, EC 1.1.1.2). Catalysed by alcohol dehydrogenase (NADP+): 1272783.
6) L-Gulonate => L-Gulono-1,4-lactone. L-Gulono-1,4-lactone + H2O <=> L-Gulonate (R02933, EC 3.1.1.17). Catalysed by gluconolactonase: 1278168, 1278169, 1281671.
7) L-Gulono-1,4-lactone => Ascorbate. Reaction R03184 then R00647 or R10053. No gene is listed for this step.

De novo pyrimidine biosynthesis, glutamine (+ PRPP) => UMP (module M00051, partly present)
1) L-Glutamine => Carbamoyl phosphate. 2 ATP + L-Glutamine + HCO3- + H2O <=> 2 ADP + Orthophosphate + L-Glutamate + Carbamoyl phosphate (R00575, EC 6.3.5.5). Catalysed by carbamoyl-phosphate synthase / aspartate carbamoyltransferase / dihydroorotase: rudimentary (1271961).
2) Carbamoyl phosphate => N-Carbamoyl-L-aspartate. Carbamoyl phosphate + L-Aspartate <=> Orthophosphate + N-Carbamoyl-L-aspartate (R01397, EC 2.1.3.2). Catalysed by carbamoyl-phosphate synthase / aspartate carbamoyltransferase / dihydroorotase: rudimentary.
3) N-Carbamoyl-L-aspartate => (S)-Dihydroorotate. (S)-Dihydroorotate + H2O <=> N-Carbamoyl-L-aspartate (R01993, EC 3.5.2.3). Catalysed by carbamoyl-phosphate synthase / aspartate carbamoyltransferase / dihydroorotase: rudimentary.
4) (S)-Dihydroorotate => Orotate. (S)-Dihydroorotate + Quinone <=> Orotate + Hydroquinone (R01868, EC 1.3.5.2). Catalysed by dihydroorotate dehydrogenase: Dhod (1281078).
5) Orotate + 5-Phospho-alpha-D-ribose 1-diphosphate => Orotidine 5'-phosphate. Orotidine 5'-phosphate + Diphosphate <=> Orotate + 5-Phospho-alpha-D-ribose 1-diphosphate (R01870, EC 2.4.2.10). Catalysed by uridine monophosphate synthetase: r-l (1273997).
6) Orotidine 5'-phosphate => UMP. Orotidine 5'-phosphate <=> UMP + CO2 (R00965, EC 4.1.1.23). Catalysed by uridine monophosphate synthetase: r-l.

Heme biosynthesis, bacteria, glutamyl-tRNA => coproporphyrin III => heme (module M00926, partly present)
1) L-Glutamyl-tRNA(Glu) => (S)-4-Amino-5-oxopentanoate. Reaction R04109. No gene is listed for this step.
2) (S)-4-Amino-5-oxopentanoate => 5-Aminolevulinate. Reaction R02272. No gene is listed for this step.
3) 5-Aminolevulinate => Porphobilinogen. Reaction R00036 (1271017), as in step 2 of module M00868.
4) Porphobilinogen => Hydroxymethylbilane. Reaction R00084 (l(3)02640), as in step 3 of module M00868.
5) Hydroxymethylbilane => Uroporphyrinogen III. Reaction R03165 (1277887), as in step 4 of module M00868.
6) Uroporphyrinogen III => Coproporphyrinogen III. Reaction R03197 (Urod), as in step 5 of module M00868.
7) Coproporphyrinogen III => Coproporphyrin III. Coproporphyrinogen III + 3 Oxygen <=> Coproporphyrin III + 3 Hydrogen peroxide (R04178, EC 1.3.3.15). Catalysed by protoporphyrinogen/coproporphyrinogen III oxidase: Ppox.
8) Coproporphyrin III => Fe-coproporphyrin III. Fe-coproporphyrin III + 2 H+ <=> Coproporphyrin III + Fe2+ (R11329, EC 4.99.1.9). Catalysed by protoporphyrin/coproporphyrin ferrochelatase: FeCH.
9) Fe-coproporphyrin III => Heme. Reaction R11522. No gene is listed for this step.

NAD biosynthesis, tryptophan => quinolinate => NAD (module M00912, partly present)
1) L-Tryptophan => L-Formylkynurenine. L-Tryptophan + Oxygen <=> L-Formylkynurenine (R00678, EC 1.13.11.11). Catalysed by tryptophan 2,3-dioxygenase: vermilion (1273245).
2) L-Formylkynurenine => L-Kynurenine. L-Formylkynurenine + H2O <=> Formate + L-Kynurenine (R01959, EC 3.5.1.9). Catalysed by arylformamidase: 1269234.
3) L-Kynurenine => 3-Hydroxy-L-kynurenine. L-Kynurenine + Oxygen + NADPH + H+ <=> 3-Hydroxy-L-kynurenine + NADP+ + H2O (R01960, EC 1.14.13.9). Catalysed by kynurenine 3-monooxygenase: cn (1276617).
4) 3-Hydroxy-L-kynurenine => 3-Hydroxyanthranilate. Reaction R02668. No gene is listed for this step.
5) 3-Hydroxyanthranilate => 2-Amino-3-carboxymuconate semialdehyde. Reaction R02665. No gene is listed for this step.
6) 2-Amino-3-carboxymuconate semialdehyde => Quinolinate. Quinolinate + H2O <=> 2-Amino-3-carboxymuconate semialdehyde (R04293). Non-enzymatic.
7) Quinolinate => Nicotinate D-ribonucleotide. Reaction R03348. No gene is listed for this step.
8) Nicotinate D-ribonucleotide => Deamino-NAD+. ATP + Nicotinate D-ribonucleotide <=> Diphosphate + Deamino-NAD+ (R03005, EC 2.7.7.1, 2.7.7.18). Catalysed by nicotinamide mononucleotide adenylyltransferase: Nmnat (1271366).
9) Deamino-NAD+ => NAD+. ATP + Deamino-NAD+ + L-Glutamine + H2O <=> AMP + Diphosphate + NAD+ + L-Glutamate (R00257, EC 6.3.5.1). Catalysed by NAD+ synthase (glutamine-hydrolysing): Nadsyn (1272156).

Lipoic acid biosynthesis, plants and bacteria, octanoyl-ACP => dihydrolipoyl-E2/H (module M00881, partly present)
1) Octanoyl-[acp] => [Lipoyl-carrier protein E2]-N6-octanoyl-L-lysine. Octanoyl-[acp] + Lipoyl-carrier protein E2 <=> [Lipoyl-carrier protein E2]-N6-octanoyl-L-lysine + Acyl-carrier protein (R12427, EC 2.3.1.181). Catalysed by lipoyltransferase 1: Lipt1.
2) [Lipoyl-carrier protein E2]-N6-octanoyl-L-lysine => Enzyme N6-(dihydrolipoyl)lysine. [Lipoyl-carrier protein E2]-N6-octanoyl-L-lysine + [Fe-S] cluster scaffold protein carrying a [4Fe-4S]2+ cluster + 2 S-Adenosyl-L-methionine + 2 Reduced [2Fe-2S] ferredoxin + 8 H+ <=> Enzyme N6-(dihydrolipoyl)lysine + [Fe-S] cluster scaffold protein + 2 Hydrogen sulfide + 4 Fe2+ + 2 L-Methionine + 2 5'-Deoxyadenosine + 2 Oxidized [2Fe-2S] ferredoxin (R12423, EC 2.8.1.8). Catalysed by lipoyl synthase: Las.
3) From the substrate of step 1: Octanoyl-[acp] => [Glycine cleavage system H]-N6-octanoyl-L-lysine. Reaction R12428 (Lipt2), as in step 1 of module M00883.
4) [Glycine cleavage system H]-N6-octanoyl-L-lysine => Dihydrolipoylprotein. Reaction R12424 (Las), as in step 2 of module M00883.

Further reactions
* L-Glutamate => L-Glutamyl-tRNA(Glu). tRNA(Glu) + L-Glutamate + ATP <=> L-Glutamyl-tRNA(Glu) + Diphosphate + AMP (R05578, EC 6.1.1.17). Catalysed by glutamyl-tRNA synthetase: GluRS-m (1273396); bifunctional glutamyl/prolyl-tRNA synthetase: GluProRS (1273018).
* Malonyl-[acp] methyl ester => 3-Ketoglutaryl-[acp] methyl ester. Malonyl-[acp] methyl ester + Malonyl-[acyl-carrier protein] <=> 3-Ketoglutaryl-[acp] methyl ester + CO2 + Acyl-carrier protein (R10115, EC 2.3.1.179). Catalysed by 3-oxoacyl-[acyl-carrier-protein] synthase II: 1273152.
* Glutaryl-[acp] methyl ester => 3-Ketopimeloyl-[acp] methyl ester. Glutaryl-[acp] methyl ester + Malonyl-[acyl-carrier protein] <=> 3-Ketopimeloyl-[acp] methyl ester + CO2 + Acyl-carrier protein (R10119, EC 2.3.1.179). Catalysed by 3-oxoacyl-[acyl-carrier-protein] synthase II: 1273152.
* FMN => FAD. ATP + FMN <=> Diphosphate + FAD (R00161, EC 2.7.7.2). Catalysed by FAD synthetase: 1273225.
* 5-Methoxy-2-methyl-3-(all-trans-polyprenyl)benzene-1,4-diol => 3-Demethylubiquinol. 5-Methoxy-2-methyl-3-(all-trans-polyprenyl)benzene-1,4-diol + Reduced acceptor + Oxygen <=> 3-Demethylubiquinol + Acceptor + H2O (R12067, EC 1.14.99.60). Catalysed by 3-demethoxyubiquinol 3-hydroxylase: Coq7 (1272149), 1277156.
* D-Fructose 6-phosphate => D-Mannose 6-phosphate. D-Mannose 6-phosphate <=> D-Fructose 6-phosphate (R00772, EC 5.3.1.8). Catalysed by mannose-6-phosphate isomerase: Mpi (1272223).
* D-Mannose 6-phosphate <=> D-Mannose 1-phosphate (R01818, EC 5.4.2.8). Catalysed by phosphomannomutase: Pmm2 (1270587).
* D-Mannose 1-phosphate => GDP-mannose. GTP + D-Mannose 1-phosphate <=> Diphosphate + GDP-mannose (R00885, EC 2.7.7.13). Catalysed by mannose-1-phosphate guanylyltransferase: Gmppa (3291416), Gmppb (5667582).
* Dihydropteroate => Dihydrofolate. ATP + Dihydropteroate + L-Glutamate <=> ADP + Orthophosphate + Dihydrofolate (R02237, EC 6.3.2.17). Catalysed by folylpolyglutamate synthase: Fpgs1 (1275381).
* Dihydrofolate <=> Tetrahydrofolate. Tetrahydrofolate + NAD+ <=> Dihydrofolate + NADH + H+ (R00936, EC 1.5.1.3). Catalysed by dihydrofolate reductase: Dhfr (1279701).
* Dihydrofolate <=> Tetrahydrofolate. Tetrahydrofolate + NADP+ <=> Dihydrofolate + NADPH + H+ (R00939, EC 1.5.1.3). Catalysed by dihydrofolate reductase: Dhfr.
* 2-Oxo-3-hydroxy-4-phosphobutanoate <=> O-Phospho-4-hydroxy-L-threonine. O-Phospho-4-hydroxy-L-threonine + 2-Oxoglutarate <=> 2-Oxo-3-hydroxy-4-phosphobutanoate + L-Glutamate (R05085, EC 2.6.1.52). Catalysed by phosphoserine aminotransferase: 1275935.
* Pyridoxine phosphate => Pyridoxal phosphate. Pyridoxine phosphate + Oxygen <=> Hydrogen peroxide + Pyridoxal phosphate (R00278, EC 1.4.3.5). Catalysed by pyridoxamine 5'-phosphate oxidase: 1269333.
* Thiamin monophosphate => Thiamine. Thiamin monophosphate + H2O <=> Thiamine + Orthophosphate (R02135, EC 3.1.3.1). Catalysed by alkaline phosphatase: 1268988, 1269868, 1270630, Alp4 (1275323), 1277011, 1281493, 133393075, 3291269, 5667803, 5667804.
* Thiamine => Thiamin diphosphate. ATP + Thiamine <=> AMP + Thiamin diphosphate (R00619, EC 2.7.6.2). Catalysed by thiamine pyrophosphokinase: 1272995.
* L-Valine <=> 3-Methyl-2-oxobutanoic acid. L-Valine + 2-Oxoglutarate <=> 3-Methyl-2-oxobutanoic acid + L-Glutamate (R01214, EC 2.6.1.42). Catalysed by branched-chain amino acid aminotransferase: Bcat (1272265).
* 3-Aminopropanal => beta-Alanine. 3-Aminopropanal + NAD+ + H2O <=> beta-Alanine + NADH + H+ (R00904, EC 1.2.1.3). Catalysed by aldehyde dehydrogenase (NAD+): 1274242, Aldh (1274323), 1279360.
* 7,8-Dihydroneopterin 3'-triphosphate => 7,8-Dihydroneopterin. 7,8-Dihydroneopterin 3'-triphosphate + 3 H2O <=> 7,8-Dihydroneopterin + 3 Orthophosphate (R04620, EC 3.1.3.1). Catalysed by alkaline phosphatase: 1268988, 1269868, 1270630, Alp4, 1277011, 1281493, 133393075, 3291269, 5667803, 5667804.
* Phylloquinol => Vitamin K1 epoxide. Gla protein + Vitamin K1 epoxide + H2O <=> Gla protein precursor + Phylloquinol + CO2 + Oxygen (R05144, EC 4.1.1.90). Catalysed by vitamin K-dependent gamma-carboxylase: 1276973.
* Vitamin K1 epoxide => Phylloquinone. Phylloquinone + Oxidized dithiothreitol + H2O <=> Vitamin K1 epoxide + Dithiothreitol (R03511, EC 1.17.4.4). Catalysed by vitamin-K-epoxide reductase (warfarin-sensitive): Vkor (1271615).
* Heme => Heme O. Heme + H2O + trans,trans-Farnesyl diphosphate <=> Heme O + Diphosphate (R07411, EC 2.5.1.141). Catalysed by heme o synthase: Cox10 (1279852).
* Heme O => Heme A. Heme O + H2O + 2 Acceptor <=> Heme A + 2 Reduced acceptor (R07412, EC 1.17.99.9). Catalysed by heme a synthase: 1281430.
* GTP => 7,8-Dihydroneopterin 3'-triphosphate. GTP + H2O <=> 7,8-Dihydroneopterin 3'-triphosphate + Formate (R00424, EC 3.5.4.16). Catalysed by GTP cyclohydrolase IA: Pu (1277049).
* 7,8-Dihydroneopterin 3'-triphosphate => 6-Pyruvoyltetrahydropterin. 7,8-Dihydroneopterin 3'-triphosphate <=> 6-Pyruvoyltetrahydropterin + Triphosphate (R04286, EC 4.2.3.12). Catalysed by 6-pyruvoyltetrahydropterin/6-carboxytetrahydropterin synthase: purple (1275581).
* 6-Pyruvoyltetrahydropterin => Tetrahydrobiopterin. Tetrahydrobiopterin + 2 NADP+ <=> 6-Pyruvoyltetrahydropterin + 2 NADPH + 2 H+ (R08208, EC 1.1.1.153). Catalysed by sepiapterin reductase: 1277951.
* Menaquinol => 2,3-Epoxymenaquinone. 2,3-Epoxymenaquinone + Gla protein + H2O <=> Menaquinol + Gla protein precursor + CO2 + Oxygen (R09991, EC 4.1.1.90). Catalysed by vitamin K-dependent gamma-carboxylase: 1276973.
* 2,3-Epoxymenaquinone => Menaquinone. 2,3-Epoxymenaquinone + Dithiothreitol <=> Menaquinone + Oxidized dithiothreitol + H2O (R09992, EC 1.17.4.4). Catalysed by vitamin-K-epoxide reductase (warfarin-sensitive): Vkor.
* NAD+ => NADP+. ATP + NAD+ <=> ADP + NADP+ (R00104, EC 2.7.1.23). Catalysed by NAD+ kinase: Nadk2 (1270296).
* Dihydrofolate <=> Folate. Dihydrofolate + NAD+ <=> Folate + NADH + H+ (R02235, EC 1.5.1.3). Catalysed by dihydrofolate reductase: Dhfr.
* Folate => Tetrahydrofolate. Tetrahydrofolate + 2 NAD+ <=> Folate + 2 NADH + 2 H+ (R00937, EC 1.5.1.3). Catalysed by dihydrofolate reductase: Dhfr.
* Tetrahydrofolate <=> THF-L-glutamate. ATP + Tetrahydrofolate + L-Glutamate <=> ADP + Orthophosphate + THF-L-glutamate (R00942, EC 6.3.2.17). Catalysed by folylpolyglutamate synthase: Fpgs1.
* Folate => Tetrahydrofolate. Tetrahydrofolate + 2 NADP+ <=> Folate + 2 NADPH + 2 H+ (R00940, EC 1.5.1.3). Catalysed by dihydrofolate reductase: Dhfr.
* Dihydrofolate <=> Folate. Dihydrofolate + NADP+ <=> Folate + NADPH + H+ (R02236, EC 1.5.1.3). Catalysed by dihydrofolate reductase: Dhfr.
* Enzyme N6-(dihydrolipoyl)lysine <=> Enzyme N6-(lipoyl)lysine. Enzyme N6-(dihydrolipoyl)lysine + NAD+ <=> Enzyme N6-(lipoyl)lysine + NADH + H+ (R07618, EC 1.8.1.4). Catalysed by dihydrolipoyl dehydrogenase: 1281003.
* Pyridoxal <=> Pyridoxal phosphate. Pyridoxal phosphate + H2O <=> Pyridoxal + Orthophosphate (R00173, EC 3.1.3.74). Catalysed by pyridoxal phosphate phosphatase PHOSPHO2: 1273119.
* Pyridoxal <=> Pyridoxal phosphate. ATP + Pyridoxal <=> ADP + Pyridoxal phosphate (R00174, EC 2.7.1.35). Catalysed by pyridoxine kinase: 1276596.
* L-Methionine => S-Adenosyl-L-methionine. Orthophosphate + Diphosphate + S-Adenosyl-L-methionine <=> ATP + L-Methionine + H2O (R00177, EC 2.5.1.6). Catalysed by S-adenosylmethionine synthetase: Sam-S (1269245).
* Nicotinate => Nicotinate D-ribonucleotide. Nicotinate D-ribonucleotide + Diphosphate + ADP + Orthophosphate <=> Nicotinate + 5-Phospho-alpha-D-ribose 1-diphosphate + ATP + H2O + H+ (R01724, EC 6.3.4.21). Catalysed by nicotinate phosphoribosyltransferase: Naprt (1277452).
* Pyridoxine <=> Pyridoxine phosphate. ATP + Pyridoxine <=> ADP + Pyridoxine phosphate (R01909, EC 2.7.1.35). Catalysed by pyridoxine kinase: 1276596.
* Pyridoxine <=> Pyridoxine phosphate. Pyridoxine + Orthophosphate <=> Pyridoxine phosphate + H2O (R01911, EC 3.1.3.74). Catalysed by pyridoxal phosphate phosphatase PHOSPHO2: 1273119.
* Retinol <=> Retinal. Retinol + NAD+ <=> Retinal + NADH + H+ (R02124, EC 1.1.1.105). Catalysed by all-trans-retinol dehydrogenase (NAD+): Ldsdh1 (1271983), 1273476, 1277830, 1279655.
* 3-(4-Hydroxyphenyl)pyruvate => Homogentisate. 3-(4-Hydroxyphenyl)pyruvate + Oxygen <=> Homogentisate + CO2 (R02521, EC 1.13.11.27). Catalysed by 4-hydroxyphenylpyruvate dioxygenase: 1278421.
* L-Cysteine => [Enzyme]-S-sulfanylcysteine. [Enzyme]-cysteine + L-Cysteine <=> [Enzyme]-S-sulfanylcysteine + L-Alanine (R07460, EC 2.8.1.7). Catalysed by cysteine desulfurase: Nfs1 (1280047).
* Retinol <=> Retinal. Retinol + NADP+ <=> Retinal + NADPH + H+ (R08379, EC 1.1.1.300). Catalysed by retinol dehydrogenase 12: 1269657, 1277128; retinol dehydrogenase 13: 1276653.
* 7,8-Dihydrobiopterin => Tetrahydrobiopterin. Tetrahydrobiopterin + NADP+ <=> 7,8-Dihydrobiopterin + NADPH + H+ (R11765, EC 1.5.1.3). Catalysed by dihydrofolate reductase: Dhfr.
* THF-polyglutamate <=> THF-polyglutamate. ATP + THF-polyglutamate(n) + L-Glutamate <=> ADP + Orthophosphate + THF-polyglutamate(n+1) (R04241, EC 6.3.2.17). Catalysed by folylpolyglutamate synthase: Fpgs1.
* THF-polyglutamate => Tetrahydrofolate. THF-polyglutamate + (n-1) H2O <=> Tetrahydrofolate + (n-1) L-Glutamate (R04242, EC 3.4.19.9). Catalysed by gamma-glutamyl hydrolase: 1277260.

Modules complete in this genome
* Ubiquinone biosynthesis, eukaryotes, 4-hydroxybenzoate + polyprenyl-PP => ubiquinone (M00128)
* Adenine ribonucleotide biosynthesis, IMP => ADP,ATP (M00049)
* Pyrimidine ribonucleotide biosynthesis, UMP => UDP/UTP,CDP/CTP (M00052)
* C1-unit interconversion, eukaryotes (M00141)
* Glutathione biosynthesis, glutamate => glutathione (M00118)
* Coenzyme A biosynthesis, pantothenate => CoA (M00120)
* Heme biosynthesis, animals and fungi, glycine => heme (M00868)
* Tetrahydrobiopterin biosynthesis, GTP => BH4 (M00842)
* Lipoic acid biosynthesis, eukaryotes, octanoyl-ACP => dihydrolipoyl-H (M00882)
* Lipoic acid biosynthesis, animals and bacteria, octanoyl-ACP => dihydrolipoyl-H => dihydrolipoyl-E2 (M00883)
* Molybdenum cofactor biosynthesis, GTP => molybdenum cofactor (M00880)
